Butanoate metabolism in Eisenbergiella nov ERR2221178
Subsystem of AGORA2 Eisenbergiella nov ERR2221178, a genome-scale metabolic model of Eisenbergiella nov ERR2221178, version 2.01. It holds 4 reactions and 5 genes.

1. acyl-CoA dehydrogenase (butanoyl-CoA), EC 1.3.8.1
   crotonoyl-CoA(4-) + proton + Nicotinamide adenine dinucleotide - reduced ⇌ Butanoyl-CoA + Nicotinamide adenine dinucleotide  (cytosol)
   Genes: ERR2221178.contigs.RAST.CDS.3926 or ERR2221178.contigs.RAST.CDS.4221
   MetaNetX MNXR410

2. Phosphate butyryltransferase (EC 2.3.1.19)
   Butanoyl-CoA + hydrogenphosphate ⇌ Butanoyl phosphate + Coenzyme A  (cytosol)
   Genes: ERR2221178.contigs.RAST.CDS.3893
   MetaNetX MNXR5821

3. Butyrate kinase, reversible, EC 2.7.2.7
   ATP + Butyrate ⇌ ADP + Butanoyl phosphate  (cytosol)
   Genes: ERR2221178.contigs.RAST.CDS.3894
   MetaNetX MNXR6040

4. acetoacetyl-CoA reductase reversible
   Acetoacetyl-CoA + proton + Nicotinamide adenine dinucleotide phosphate - reduced → (S)-3-hydroxybutanoyl-CoA(4-) + Nicotinamide adenine dinucleotide phosphate  (cytosol)
   Genes: ERR2221178.contigs.RAST.CDS.3927

Genes: ERR2221178.contigs.RAST.CDS.3926, ERR2221178.contigs.RAST.CDS.4221, ERR2221178.contigs.RAST.CDS.3894, ERR2221178.contigs.RAST.CDS.3893, ERR2221178.contigs.RAST.CDS.3927